AGORA2 Acinetobacter baumannii AB 1650 8: Glutamate metabolism
Organism: Acinetobacter baumannii AB 1650 8
10 reactions and 13 genes.

- D-Glutamate ⇌ L-glutamate in the cytosol. glutamate racemase (EC 5.1.1.3), encoded by 1221250.3.3076.peg or 1221250.3.3301.peg. MetaNetX MNXR31606.
- 2-Oxoglutarate + L-alanine ⇌ L-glutamate + Pyruvate in the cytosol. L-Alanine Transaminase (EC 2.6.1.2), encoded by 1221250.3.438.peg or 1221250.3.921.peg. Rhea 19456; KEGG R00258; MetaNetX MNXR95698.
- ATP + L-glutamate + Ammonium → ADP + L-glutamine + H+ + phosphate in the cytosol. Glutamine Synthetase (EC 6.3.1.2), encoded by 1221250.3.3206_18.peg. Rhea 16172; KEGG R00253; MetaNetX MNXR100024.
- L-glutamine + H2O → L-glutamate + Ammonium in the cytosol. glutaminase (EC 1.4.1.13, 1.4.7.1, 3.5.1.2, 3.5.1.38, 4.3.3.6, 6.3.4.2, 6.3.5.2, 6.3.5.4, 6.3.5.5), encoded by 1221250.3.1602.peg. Rhea 15892; KEGG R00256; MetaNetX MNXR100030.
- L-glutamate + H2O + NADP+ ⇌ 2-Oxoglutarate + H+ + NADPH + Ammonium in the cytosol. glutamate dehydrogenase (NADP) (EC 1.4.1.4), encoded by 1221250.3.163_8.peg. MetaNetX MNXR82980.
- 4-Aminobutanoate + 2-Oxoglutarate → L-glutamate + Succinic semialdehyde in the cytosol. 4-aminobutyrate transaminase (EC 2.6.1.19), encoded by B746_RS0113650.
- 2 L-glutamate + NADP+ ⇌ 2-Oxoglutarate + L-glutamine + H+ + NADPH in the cytosol. L-Glutamate:NADP+ oxidoreductase (transaminating) (EC 1.4.1.13), encoded by B746_RS0102630 and B746_RS0102635. MetaNetX MNXR31609.
- 2-Oxoglutarate + L-glutamine + H+ + NADH → 2 L-glutamate + NAD+ in the cytosol. glutamate synthase (NADH2) (EC 1.4.1.13), encoded by 1221250.3.506_1.peg or 1221250.3.507_2.peg. MetaNetX MNXR31608.
- 1-Pyrroline-5-carboxylate + 2 H2O + NAD+ → L-glutamate + H+ + NADH in the cytosol. 1-pyrroline-5-carboxylate dehydrogenase (EC 1.5.1.12), encoded by B746_RS0103900. MetaNetX MNXR69619.
- L-Glutamate 5-semialdehyde + H2O + NAD+ → L-glutamate + 2 H+ + NADH in the cytosol. 1-pyrroline-5-carboxylate dehydrogenase (EC 1.5.1.12), encoded by B746_RS0103900. MetaNetX MNXR32297.

Genes: B746_RS0113650, 1221250.3.438.peg, 1221250.3.921.peg, 1221250.3.3206_18.peg, 1221250.3.163_8.peg, 1221250.3.1602.peg, B746_RS0102630, B746_RS0102635, 1221250.3.3076.peg, 1221250.3.3301.peg, 1221250.3.506_1.peg, 1221250.3.507_2.peg, B746_RS0103900